A KEGG organism pathway
Organism: Xanthomonas campestris pv. campestris 8004 (Prokaryotes > Bacteria > other Gammaproteobacteria > Xanthomonas)
Genes are placed on KEGG's reference pathway by orthology. The organism may not use every step.

Reactions
  Trinitrotoluene => 4-Hydroxylamino-2,6-dinitrotoluene. Trinitrotoluene + 2 NADPH + 2 H+ <=> 4-Hydroxylamino-2,6-dinitrotoluene + 2 NADP+ + H2O (R08014, EC 1.-.-.-). Catalysed by N-ethylmaleimide reductase: XC_2924.
  Trinitrotoluene => 4-Hydroxylamino-2,6-dinitrotoluene. Trinitrotoluene + 2 NADH + 2 H+ <=> 4-Hydroxylamino-2,6-dinitrotoluene + 2 NAD+ + H2O (R08017, EC 1.-.-.-). Catalysed by N-ethylmaleimide reductase: XC_2924.
  Trinitrotoluene => 2-Hydroxylamino-4,6-dinitrotoluene. Trinitrotoluene + 2 NADH + 2 H+ <=> 2-Hydroxylamino-4,6-dinitrotoluene + 2 NAD+ + H2O (R08042, EC 1.-.-.-). Catalysed by N-ethylmaleimide reductase: XC_2924.

This pathway is Nitrotoluene degradation - Xanthomonas campestris pv. campestris 8004.
KEGG pathway xcb00633
Class: Metabolism > Xenobiotics biodegradation and metabolism
